Pathway: Metabolic pathways - Arthrobacter woluwensis (part 4 of 4)
KEGG pathway aww01100
Organism: Arthrobacter woluwensis (Prokaryotes > Bacteria > Actinomycetota > Arthrobacter)
Derived from the reference map by orthology, which does not show that the pathway is active here.
Only part of this genome's gene assignments is listed here.

Further reactions:
(S)-3-Methyl-2-oxopentanoic acid <=> [Dihydrolipoyllysine-residue (2-methylpropanoyl)transferase] S-(2-methylbutanoyl)dihydrolipoyllysine. (S)-3-Methyl-2-oxopentanoic acid + Enzyme N6-(lipoyl)lysine <=> [Dihydrolipoyllysine-residue (2-methylpropanoyl)transferase] S-(2-methylbutanoyl)dihydrolipoyllysine + CO2 (R04225, EC 1.2.4.4). Catalysed by 2-oxoisovalerate dehydrogenase E1 component subunit alpha: pdhA; 2-oxoisovalerate dehydrogenase E1 component subunit beta: G8758_02475, G8758_13455.
(S)-2-Methylbutanoyl-CoA <=> [Dihydrolipoyllysine-residue (2-methylpropanoyl)transferase] S-(2-methylbutanoyl)dihydrolipoyllysine. (S)-2-Methylbutanoyl-CoA + Enzyme N6-(dihydrolipoyl)lysine <=> CoA + [Dihydrolipoyllysine-residue (2-methylpropanoyl)transferase] S-(2-methylbutanoyl)dihydrolipoyllysine (R03174, EC 2.3.1.168). Catalysed by 2-oxoisovalerate dehydrogenase E2 component (dihydrolipoyl transacylase): G8758_02480.
D-Fructose <=> D-Fructose 6-phosphate. ATP + D-Fructose <=> ADP + D-Fructose 6-phosphate (R00760, EC 2.7.1.4). Catalysed by fructokinase: G8758_13960.
D-Fructose 1-phosphate <=> D-Fructose 1,6-bisphosphate. ATP + D-Fructose 1-phosphate <=> ADP + D-Fructose 1,6-bisphosphate (R13203, EC 2.7.1.56). Catalysed by 1-phosphofructokinase: G8758_12830, G8758_15125.
D-Fructose <=> D-Fructose 1-phosphate. Protein N(pi)-phospho-L-histidine + D-Fructose <=> Protein histidine + D-Fructose 1-phosphate (R03232, EC 2.7.1.202). Catalysed by fructose PTS system EIIA component: G8758_09570.
beta-D-Glucose <=> beta-D-Glucose 6-phosphate. ATP + beta-D-Glucose <=> ADP + beta-D-Glucose 6-phosphate (R01600, EC 2.7.1.2). Catalysed by glucokinase: G8758_02055.
CTP <=> CMP. CTP + H2O <=> CMP + Diphosphate (R00515, EC 3.6.1.-). Catalysed by nucleoside triphosphate pyrophosphatase: G8758_01775.
Cytidine <=> Uridine. Cytidine + H2O <=> Uridine + Ammonia (R01878, EC 3.5.4.5). Catalysed by cytidine deaminase: G8758_01055.
CDP <=> CMP. ATP + CMP <=> ADP + CDP (R00512, EC 2.7.4.25). Catalysed by CMP/dCMP kinase: cmk (G8758_03295).
dCTP <=> dUTP. dCTP + H2O <=> dUTP + Ammonia (R02325, EC 3.5.4.13). Catalysed by dCTP deaminase: G8758_13050.
Cadaverine <=> 5-Aminopentanal. Cadaverine + H2O + Oxygen <=> 5-Aminopentanal + Ammonia + Hydrogen peroxide (R06740, EC 1.4.3.21). Catalysed by primary-amine oxidase: G8758_06080, G8758_15580.
Uroporphyrinogen I <=> Coproporphyrinogen I. Uroporphyrinogen I <=> Coproporphyrinogen I + 4 CO2 (R04972, EC 4.1.1.37). Catalysed by uroporphyrinogen decarboxylase: hemE.
Heme O <=> Heme A. Heme O + H2O + 2 Acceptor <=> Heme A + 2 Reduced acceptor (R07412, EC 1.17.99.9). Catalysed by heme a synthase: G8758_04460.
UMP <=> UTP. UTP + H2O <=> UMP + Diphosphate (R00662, EC 3.6.1.-). Catalysed by nucleoside triphosphate pyrophosphatase: G8758_01775.
UMP <=> Uracil. UMP + Diphosphate <=> Uracil + 5-Phospho-alpha-D-ribose 1-diphosphate (R00966, EC 2.4.2.9). Catalysed by uracil phosphoribosyltransferase: upp (G8758_16475); pyrimidine operon attenuation protein / uracil phosphoribosyltransferase: pyrR (G8758_04715).
Thiamin diphosphate <=> Thiamin monophosphate. Thiamin diphosphate + H2O <=> Thiamin monophosphate + Orthophosphate (R00615, EC 3.6.1.-). Catalysed by ribosome biogenesis GTPase / thiamine phosphate phosphatase: rsgA.
Thiamin diphosphate <=> Thiamin triphosphate. Thiamin diphosphate + ADP <=> Thiamin triphosphate + AMP (R11319, EC 2.7.4.3). Catalysed by adenylate kinase: G8758_09920.
2-Polyprenyl-6-methoxy-1,4-benzoquinone <=> 2-Polyprenyl-3-methyl-6-methoxy-1,4-benzoquinone. 2-Polyprenyl-6-methoxy-1,4-benzoquinone + S-Adenosyl-L-methionine <=> 2-Polyprenyl-3-methyl-6-methoxy-1,4-benzoquinone + S-Adenosyl-L-homocysteine (R08774). Catalysed by demethylmenaquinone methyltransferase / 2-methoxy-6-polyprenyl-1,4-benzoquinol methylase: G8758_10855.
Links Ubiquinol and Ubiquinone. 2 Ubiquinol + Oxygen + 4 H+ <=> 2 Ubiquinone + 2 H2O + 4 H+ (R11325, EC 7.1.1.7). Catalysed by cytochrome bd ubiquinol oxidase subunit II: cydB (G8758_05860).
Undecaprenyl-diphospho-N-acetylmuramoyl-L-alanyl-D-glutamyl-meso-2,6-diaminopimeloyl-D-alanyl-D-alanine <=> Undecaprenyl-diphospho-N-acetylmuramoyl-(N-acetylglucosamine)-L-alanyl-D-glutamyl-meso-2,6-diaminopimeloyl-D-alanyl-D-alanine. Undecaprenyl-diphospho-N-acetylmuramoyl-L-alanyl-D-glutamyl-meso-2,6-diaminopimeloyl-D-alanyl-D-alanine + UDP-N-acetyl-alpha-D-glucosamine <=> Undecaprenyl-diphospho-N-acetylmuramoyl-(N-acetylglucosamine)-L-alanyl-D-glutamyl-meso-2,6-diaminopimeloyl-D-alanyl-D-alanine + UDP (R05032, EC 2.4.1.227). Catalysed by UDP-N-acetylglucosamine--N-acetylmuramyl-(pentapeptide) pyrophosphoryl-undecaprenol N-acetylglucosamine transferase: murG (G8758_03785).
Sucrose <=> D-Glucose + D-Fructose. Sucrose + H2O <=> D-Fructose + D-Glucose (R00801, EC 3.2.1.26). Catalysed by beta-fructofuranosidase: G8758_11030.
alpha,alpha'-Trehalose 6-phosphate <=> alpha,alpha-Trehalose. alpha,alpha'-Trehalose 6-phosphate + H2O <=> alpha,alpha-Trehalose + Orthophosphate (R02778, EC 3.1.3.12). Catalysed by trehalose 6-phosphate phosphatase: otsB (G8758_00050).
3-Dehydro-L-gulonate <=> 3-Dehydro-L-gulonate 6-phosphate. 3-Dehydro-L-gulonate + ATP <=> 3-Dehydro-L-gulonate 6-phosphate + ADP (R07127, EC 2.7.1.53). Catalysed by L-xylulokinase: G8758_12780.
L-Xylulose <=> L-Xylulose 5-phosphate. ATP + L-Xylulose <=> ADP + L-Xylulose 5-phosphate (R01901, EC 2.7.1.53). Catalysed by L-xylulokinase: G8758_12780.
Phenylacetyl-CoA <=> Phenylacetic acid. Phenylacetyl-CoA + H2O <=> Phenylacetic acid + CoA (R09840, EC 3.1.2.-). Catalysed by acyl-CoA thioesterase: paaI (G8758_01555).
L-Formylkynurenine <=> Formylanthranilate. L-Formylkynurenine + H2O <=> Formylanthranilate + L-Alanine (R03936, EC 3.7.1.3). Catalysed by kynureninase: kynU.
Anthranilate <=> L-Kynurenine. L-Kynurenine + H2O <=> Anthranilate + L-Alanine (R00987, EC 3.7.1.3). Catalysed by kynureninase: kynU.
3-Hydroxyanthranilate <=> Cinnavalininate. 2 3-Hydroxyanthranilate + 4 Oxygen <=> Cinnavalininate + 2 Superoxide + 2 Hydrogen peroxide + 2 H+ (R02670, EC 1.11.1.21, 1.11.1.6). Catalysed by catalase: G8758_13240; catalase-peroxidase: katG.
Nicotinate D-ribonucleotide <=> Deamino-NAD+. Deamino-NAD+ + H2O <=> AMP + Nicotinate D-ribonucleotide (R03004, EC 3.6.1.22). Catalysed by NAD+ diphosphatase: nudC (G8758_08835).
dGDP <=> dGTP. dGTP + Pyruvate <=> dGDP + Phosphoenolpyruvate (R01858, EC 2.7.1.40). Catalysed by pyruvate kinase: pyk.
dGDP <=> dGMP. ATP + dGMP <=> ADP + dGDP (R02090, EC 2.7.4.8). Catalysed by guanylate kinase: gmk.
dCDP <=> dCMP. ATP + dCMP <=> ADP + dCDP (R01665, EC 2.7.4.25). Catalysed by CMP/dCMP kinase: cmk.
Links Enzyme N6-(lipoyl)lysine + 4-Methyl-2-oxopentanoate and [Dihydrolipoyllysine-residue (2-methylpropanoyl)transferase] S-(3-methylbutanoyl)dihydrolipoyllysine. 4-Methyl-2-oxopentanoate + Enzyme N6-(lipoyl)lysine <=> [Dihydrolipoyllysine-residue (2-methylpropanoyl)transferase] S-(3-methylbutanoyl)dihydrolipoyllysine + CO2 (R01702, EC 1.2.4.4). Catalysed by 2-oxoisovalerate dehydrogenase E1 component subunit alpha: pdhA; 2-oxoisovalerate dehydrogenase E1 component subunit beta: G8758_02475, G8758_13455.
L-Alanine <=> Pyruvate. L-Alanine + NAD+ + H2O <=> Pyruvate + Ammonia + NADH + H+ (R00396, EC 1.4.1.1). Catalysed by alanine dehydrogenase: ald (G8758_13400).
L-Alanine <=> D-Alanine (R00401, EC 5.1.1.1). Catalysed by alanine racemase: alr (G8758_09735).
Indole <=> L-Tryptophan. L-Serine + Indole <=> L-Tryptophan + H2O (R00674, EC 4.2.1.20). Catalysed by tryptophan synthase alpha chain: G8758_05520; tryptophan synthase beta chain: trpB.
O-Phospho-L-serine <=> L-Cysteine. O-Phospho-L-serine + Hydrogen sulfide <=> L-Cysteine + Orthophosphate (R07274, EC 2.5.1.47). Catalysed by cysteine synthase: cysK, G8758_08305.
Thymine <=> Thymidine. Thymidine + Orthophosphate <=> Thymine + 2-Deoxy-D-ribose 1-phosphate (R01570, EC 2.4.2.4). Catalysed by thymidine phosphorylase: G8758_01060.
Thymidine <=> dTMP. ATP + Thymidine <=> ADP + dTMP (R01567, EC 2.7.1.21). Catalysed by thymidine kinase: G8758_14510.
dTTP <=> dTMP. dTTP + H2O <=> dTMP + Diphosphate (R11323, EC 3.6.1.-). Catalysed by nucleoside triphosphate pyrophosphatase: G8758_01775.
3-Oxopimeloyl-CoA <=> Glutaryl-CoA. 3-Oxopimeloyl-CoA + CoA <=> Glutaryl-CoA + Acetyl-CoA (R05586, EC 2.3.1.16). Catalysed by acetyl-CoA acyltransferase: G8758_05730.
(S)-Allantoin <=> (R)(-)-Allantoin (R03925, EC 5.1.99.3). Catalysed by allantoin racemase: G8758_11575.
Urea <=> HCO3-. Urea + 2 H2O <=> HCO3- + 2 Ammonia (R13420, EC 3.5.1.5). Catalysed by urease subunit alpha: ureC (G8758_06215).
ADP-glucose <=> alpha-Maltose 1-phosphate. ADP-glucose + D-Glucose 1-phosphate <=> ADP + alpha-Maltose 1-phosphate (R11530, EC 2.4.1.342). Catalysed by alpha-maltose-1-phosphate synthase: glgA (G8758_05915).
Starch <=> Dextrin. Starch <=> Dextrin + Maltose (R02112, EC 3.2.1.1). Catalysed by maltose alpha-D-glucosyltransferase / alpha-amylase: treS (G8758_16840).
Maltodextrin <=> Maltose. Maltodextrin + H2O <=> Maltose (R11262, EC 3.2.1.1). Catalysed by maltose alpha-D-glucosyltransferase / alpha-amylase: treS.
Maltose <=> alpha,alpha-Trehalose (R01557, EC 5.4.99.16). Catalysed by maltose alpha-D-glucosyltransferase / alpha-amylase: treS.
Tyramine <=> 4-Hydroxyphenylacetaldehyde. Tyramine + H2O + Oxygen <=> 4-Hydroxyphenylacetaldehyde + Ammonia + Hydrogen peroxide (R02382, EC 1.4.3.21). Catalysed by primary-amine oxidase: G8758_06080, G8758_15580.
1,3-Diaminopropane <=> 3-Aminopropanal. 1,3-Diaminopropane + Oxygen + H2O <=> 3-Aminopropanal + Ammonia + Hydrogen peroxide (R03139, EC 1.4.3.21). Catalysed by primary-amine oxidase: G8758_06080, G8758_15580.
2-Hydroxyhepta-2,4-dienedioate <=> 2,4-Dihydroxyhept-2-enedioate. 2-Hydroxyhepta-2,4-dienedioate + H2O <=> 2,4-Dihydroxyhept-2-enedioate (R06897, EC 4.2.1.-). Catalysed by 2-oxo-hept-3-ene-1,7-dioate hydratase: hpaH (G8758_09285).
2-Oxohept-3-enedioate <=> 2,4-Dihydroxyhept-2-enedioate. 2-Oxohept-3-enedioate + H2O <=> 2,4-Dihydroxyhept-2-enedioate (R04132, EC 4.2.1.-). Catalysed by 2-oxo-hept-3-ene-1,7-dioate hydratase: hpaH.
Formaldehyde <=> Formate. Formaldehyde + NAD+ + H2O <=> Formate + NADH + H+ (R00604, EC 1.2.1.46). Catalysed by glutathione-independent formaldehyde dehydrogenase: fdhA (G8758_07215).
S-(Hydroxymethyl)glutathione <=> S-Formylglutathione. S-(Hydroxymethyl)glutathione + NAD+ <=> S-Formylglutathione + NADH + H+ (R06983, EC 1.1.1.284). Catalysed by S-(hydroxymethyl)glutathione dehydrogenase / alcohol dehydrogenase: G8758_13305.
(GalNAc)2 (GlcA)1 (S)2 <=> DWA-2. G12336 + H2O <=> DWA-2 + N-Acetylgalactosamine 4-sulfate (R07825, EC 3.2.1.35). Catalysed by hyaluronoglucosaminidase: G8758_14915.
Dopamine <=> 3,4-Dihydroxyphenylacetaldehyde. Dopamine + H2O + Oxygen <=> 3,4-Dihydroxyphenylacetaldehyde + Ammonia + Hydrogen peroxide (R04300, EC 1.4.3.21). Catalysed by primary-amine oxidase: G8758_06080, G8758_15580.
Propanoate <=> Propanoyl-CoA. ATP + Propanoate + CoA <=> AMP + Diphosphate + Propanoyl-CoA (R00925, EC 6.2.1.1). Catalysed by acetyl-CoA synthetase: acs.
D-Tagatose 6-phosphate <=> D-Tagatose 1,6-bisphosphate. D-Tagatose 6-phosphate + ATP <=> D-Tagatose 1,6-bisphosphate + ADP (R03236, EC 2.7.1.11). Catalysed by ATP-dependent phosphofructokinase / diphosphate-dependent phosphofructokinase: G8758_10180.
Glycerone <=> Glycerone phosphate. Phosphoenolpyruvate + Glycerone <=> Pyruvate + Glycerone phosphate (R01012, EC 2.7.1.121). Catalysed by phosphoenolpyruvate---glycerone phosphotransferase subunit DhaK: dhaK (G8758_14335); phosphoenolpyruvate---glycerone phosphotransferase subunit DhaL: dhaL (G8758_14340).
N-Methylputrescine <=> 1-Methylpyrrolinium. N-Methylputrescine + Oxygen + H+ <=> 1-Methylpyrrolinium + Hydrogen peroxide + Ammonia (R04027, EC 1.4.3.21). Catalysed by primary-amine oxidase: G8758_06080, G8758_15580.
3,4-Dihydroxymandelaldehyde <=> 3,4-Dihydroxyphenylethyleneglycol. 3,4-Dihydroxyphenylethyleneglycol + NAD+ <=> 3,4-Dihydroxymandelaldehyde + NADH + H+ (R04880, EC 1.1.1.1). Catalysed by S-(hydroxymethyl)glutathione dehydrogenase / alcohol dehydrogenase: G8758_13305.
Parapyruvate <=> Pyruvate. Parapyruvate <=> 2 Pyruvate (R00008, EC 4.1.3.17). Catalysed by 4-hydroxy-4-methyl-2-oxoglutarate aldolase: G8758_04025.
UDP-L-arabinose <=> UDP-L-arabinofuranose (R09009, EC 5.4.99.9). Catalysed by UDP-galactopyranose mutase: glf.
Lactose <=> alpha-D-Glucose + D-Galactose. Lactose + H2O <=> alpha-D-Glucose + D-Galactose (R01678, EC 3.2.1.23). Catalysed by beta-galactosidase: G8758_11750.
Raffinose <=> Melibiose. Raffinose + H2O <=> Melibiose + D-Fructose (R02410, EC 3.2.1.26). Catalysed by beta-fructofuranosidase: G8758_11030.
Stachyose <=> D-Gal alpha 1->6D-Gal alpha 1->6D-Glucose. Stachyose + H2O <=> D-Gal alpha 1->6D-Gal alpha 1->6D-Glucose + D-Fructose (R03635, EC 3.2.1.26). Catalysed by beta-fructofuranosidase: G8758_11030.
sn-Glycerol 3-phosphate <=> Glycerol. sn-Glycerol 3-phosphate + H2O <=> Glycerol + Orthophosphate (R00841, EC 3.1.3.21). Catalysed by glycerol-1-phosphatase: G8758_03090.
sn-Glycerol 3-phosphate <=> Glycerone phosphate. sn-Glycerol 3-phosphate + NAD+ <=> Glycerone phosphate + NADH + H+ (R00842, EC 1.1.1.94). Catalysed by glycerol-3-phosphate dehydrogenase (NAD(P)+): G8758_07660.
sn-Glycerol 3-phosphate <=> Glycerone phosphate. sn-Glycerol 3-phosphate + NADP+ <=> Glycerone phosphate + NADPH + H+ (R00844, EC 1.1.1.94). Catalysed by glycerol-3-phosphate dehydrogenase (NAD(P)+): G8758_07660.
sn-Glycerol 3-phosphate <=> Glycerol. ATP + Glycerol <=> ADP + sn-Glycerol 3-phosphate (R00847, EC 2.7.1.30). Catalysed by glycerol kinase: glpK (G8758_04810).
1,2-Diacyl-sn-glycerol <=> Phosphatidate. ATP + 1,2-Diacyl-sn-glycerol <=> ADP + Phosphatidate (R02240, EC 2.7.1.107). Catalysed by diacylglycerol kinase (ATP): G8758_08735.
N-Acetyl-D-glucosamine 6-phosphate <=> D-Glucosamine 6-phosphate. N-Acetyl-D-glucosamine 6-phosphate + H2O <=> D-Glucosamine 6-phosphate + Acetate (R02059, EC 3.5.1.25). Catalysed by N-acetylglucosamine-6-phosphate deacetylase: G8758_08110.
N-Acetyl-D-glucosamine 6-phosphate <=> N-Acetylmuramic acid 6-phosphate. (R)-Lactate + N-Acetyl-D-glucosamine 6-phosphate <=> N-Acetylmuramic acid 6-phosphate + H2O (R08555, EC 4.2.1.126). Catalysed by N-acetylmuramic acid 6-phosphate etherase: murQ (G8758_00825).
CDP-diacylglycerol <=> Phosphatidylglycerophosphate. CDP-diacylglycerol + sn-Glycerol 3-phosphate <=> CMP + Phosphatidylglycerophosphate (R01801, EC 2.7.8.5). Catalysed by CDP-diacylglycerol---glycerol-3-phosphate 3-phosphatidyltransferase: pgsA (G8758_02730).
CDP-diacylglycerol + Phosphatidylglycerol <=> Cardiolipin. Phosphatidylglycerol + CDP-diacylglycerol <=> Cardiolipin + CMP (R02030, EC 2.7.8.41). Catalysed by cardiolipin synthase (CMP-forming): G8758_02285.
Cardiolipin <=> Phosphatidylglycerol. 2 Phosphatidylglycerol <=> Cardiolipin + Glycerol (R07390, EC 2.7.8.-). Catalysed by cardiolipin synthase A/B: cls (G8758_12575).
D-Glucose 6-phosphate <=> D-Glucose. ATP + D-Glucose <=> ADP + D-Glucose 6-phosphate (R00299, EC 2.7.1.2). Catalysed by glucokinase: G8758_02055.
D-Ornithine <=> D-Arginine. D-Arginine + H2O <=> D-Ornithine + Urea (R02458, EC 3.5.3.10). Catalysed by guanidinobutyrase / D-arginase: speB (G8758_00755).
Lactosylceramide <=> Glucosylceramide. Lactosylceramide + H2O <=> Glucosylceramide + D-Galactose (R03355, EC 3.2.1.23). Catalysed by beta-galactosidase: G8758_11750.
Glutathione <=> Cys-Gly. Glutathione + H2O <=> Cys-Gly + L-Glutamate (R00494, EC 3.4.19.13). Catalysed by gamma-glutamyltranspeptidase / glutathione hydrolase: ggt (G8758_11885).
Cys-Gly <=> Glycine + L-Cysteine. Cys-Gly + H2O <=> L-Cysteine + Glycine (R00899, EC 3.4.11.2). Catalysed by aminopeptidase N: pepN (G8758_05930), pepN (G8758_06805).
Glutathione <=> (5-L-Glutamyl)-L-amino acid. Glutathione + L-Amino acid <=> Cys-Gly + (5-L-Glutamyl)-L-amino acid (R01262, EC 2.3.2.2). Catalysed by gamma-glutamyltranspeptidase / glutathione hydrolase: ggt.
R-S-Glutathione <=> R-S-Cysteinylglycine. R-S-Glutathione + H2O <=> R-S-Cysteinylglycine + L-Glutamate (R03916, EC 2.3.2.2). Catalysed by gamma-glutamyltranspeptidase / glutathione hydrolase: ggt.
R-S-Cysteinylglycine <=> S-Substituted L-cysteine. R-S-Cysteinylglycine + H2O <=> S-Substituted L-cysteine + Glycine (R04951, EC 3.4.11.2). Catalysed by aminopeptidase N: pepN.
Glutathione disulfide <=> Glutathione. Hydrogen peroxide + 2 Glutathione <=> Glutathione disulfide + 2 H2O (R00274, EC 1.11.1.9). Catalysed by glutathione peroxidase: G8758_16015.
4-Carboxy-4-hydroxy-2-oxoadipate <=> Oxaloacetate. 4-Carboxy-4-hydroxy-2-oxoadipate <=> Oxaloacetate + Pyruvate (R00350, EC 4.1.3.17). Catalysed by 4-hydroxy-4-methyl-2-oxoglutarate aldolase: G8758_04025.
L-Asparagine <=> L-Aspartate. ATP + L-Aspartate + L-Glutamine + H2O <=> AMP + Diphosphate + L-Asparagine + L-Glutamate (R00578, EC 6.3.5.4). Catalysed by asparagine synthase (glutamine-hydrolysing): asnB (G8758_04560).
ITP <=> IMP. ITP + H2O <=> IMP + Diphosphate (R00720, EC 3.6.1.66). Catalysed by XTP/dITP diphosphohydrolase: rdgB.
ITP <=> IDP. ATP + IDP <=> ADP + ITP (R00722, EC 2.7.4.6). Catalysed by nucleoside-diphosphate kinase: ndk.
Ethanol <=> Acetaldehyde. Ethanol + NADP+ <=> Acetaldehyde + NADPH + H+ (R00746, EC 1.1.1.2). Catalysed by alcohol dehydrogenase (NADP+): G8758_12415.
Ethanol <=> Acetaldehyde. Ethanol + NAD+ <=> Acetaldehyde + NADH + H+ (R00754, EC 1.1.1.1). Catalysed by S-(hydroxymethyl)glutathione dehydrogenase / alcohol dehydrogenase: G8758_13305.
Nicotinamide D-ribonucleotide <=> NAD+. NAD+ + H2O <=> AMP + Nicotinamide D-ribonucleotide (R00103, EC 3.6.1.22). Catalysed by NAD+ diphosphatase: nudC.
Deoxycytidine <=> Deoxyuridine. Deoxycytidine + H2O <=> Deoxyuridine + Ammonia (R02485, EC 3.5.4.5). Catalysed by cytidine deaminase: G8758_01055.
Deoxyuridine <=> dUMP. ATP + Deoxyuridine <=> ADP + dUMP (R02099, EC 2.7.1.21). Catalysed by thymidine kinase: G8758_14510.
Deoxyuridine <=> Uracil. Deoxyuridine + Orthophosphate <=> Uracil + 2-Deoxy-D-ribose 1-phosphate (R02484, EC 2.4.2.4). Catalysed by thymidine phosphorylase: G8758_01060.
2-Deoxy-D-ribose 5-phosphate <=> D-Glyceraldehyde 3-phosphate. 2-Deoxy-D-ribose 5-phosphate <=> D-Glyceraldehyde 3-phosphate + Acetaldehyde (R01066, EC 4.1.2.4). Catalysed by deoxyribose-phosphate aldolase: deoC (G8758_01730).
MurAc(oyl-L-Ala-D-gamma-Glu-L-Lys-D-Ala-D-Ala)-diphospho-undecaprenol <=> Undecaprenyl-diphospho-N-acetylmuramoyl-(N-acetylglucosamine)-L-alanyl-gamma-D-glutamyl-L-lysyl-D-alanyl-D-alanine. MurAc(oyl-L-Ala-D-gamma-Glu-L-Lys-D-Ala-D-Ala)-diphospho-undecaprenol + UDP-N-acetyl-alpha-D-glucosamine <=> Undecaprenyl-diphospho-N-acetylmuramoyl-(N-acetylglucosamine)-L-alanyl-gamma-D-glutamyl-L-lysyl-D-alanyl-D-alanine + UDP (R05662, EC 2.4.1.227). Catalysed by UDP-N-acetylglucosamine--N-acetylmuramyl-(pentapeptide) pyrophosphoryl-undecaprenol N-acetylglucosamine transferase: murG.
XTP <=> Xanthosine 5'-phosphate. XTP + H2O <=> Xanthosine 5'-phosphate + Diphosphate (R02720, EC 3.6.1.66). Catalysed by XTP/dITP diphosphohydrolase: rdgB.
3-Carboxy-cis,cis-muconate <=> 3,4-Dihydroxybenzoate. 3,4-Dihydroxybenzoate + Oxygen <=> 3-Carboxy-cis,cis-muconate (R01631, EC 1.13.11.3). Catalysed by protocatechuate 3,4-dioxygenase, alpha subunit: pcaG (G8758_12050); protocatechuate 3,4-dioxygenase, beta subunit: pcaH (G8758_12045).
2-Carboxy-2,5-dihydro-5-oxofuran-2-acetate <=> 2-Oxo-2,3-dihydrofuran-5-acetate. 2-Carboxy-2,5-dihydro-5-oxofuran-2-acetate <=> 2-Oxo-2,3-dihydrofuran-5-acetate + CO2 (R03470, EC 4.1.1.44). Catalysed by 4-carboxymuconolactone decarboxylase: pcaC (G8758_12065); 3-oxoadipate enol-lactonase / 4-carboxymuconolactone decarboxylase: G8758_12060.
Carbamate <=> Carbamoyl phosphate. ATP + Carbamate <=> ADP + Carbamoyl phosphate (R01395, EC 6.3.5.5). Catalysed by carbamoyl-phosphate synthase large subunit: carB; carbamoyl-phosphate synthase small subunit: carA.
L-Selenocysteine <=> L-Alanine + Hydrogen selenide. L-Selenocysteine + Reduced acceptor <=> Hydrogen selenide + L-Alanine + Acceptor (R03599, EC 4.4.1.16). Catalysed by cysteine desulfurase / selenocysteine lyase: sufS (G8758_01685).
Aminoacetone <=> Methylglyoxal. Aminoacetone + H2O + Oxygen <=> Methylglyoxal + Ammonia + Hydrogen peroxide (R02529, EC 1.4.3.21). Catalysed by primary-amine oxidase: G8758_06080, G8758_15580.
Glutaminyl-tRNA <=> L-Glutamyl-tRNA(Gln). Glutaminyl-tRNA + L-Glutamate + Orthophosphate + ADP <=> L-Glutamyl-tRNA(Gln) + L-Glutamine + ATP + H2O (R03905, EC 6.3.5.7). Catalysed by aspartyl-tRNA(Asn)/glutamyl-tRNA(Gln) amidotransferase subunit A: gatA (G8758_01965); aspartyl-tRNA(Asn)/glutamyl-tRNA(Gln) amidotransferase subunit B: gatB (G8758_01970); aspartyl-tRNA(Asn)/glutamyl-tRNA(Gln) amidotransferase subunit C: gatC (G8758_01960).
3-Hydroxyisovaleryl-CoA <=> 3-Methylcrotonyl-CoA. 3-Hydroxyisovaleryl-CoA <=> 3-Methylcrotonyl-CoA + H2O (R04137, EC 4.2.1.17). Catalysed by enoyl-CoA hydratase: G8758_15755.
(2S,3S)-3-Hydroxy-2-methylbutanoyl-CoA <=> 2-Methylbut-2-enoyl-CoA. (2S,3S)-3-Hydroxy-2-methylbutanoyl-CoA <=> 2-Methylbut-2-enoyl-CoA + H2O (R04204, EC 4.2.1.17). Catalysed by enoyl-CoA hydratase: G8758_15755.
Phenylpropanoate <=> cis-3-(Carboxy-ethyl)-3,5-cyclo-hexadiene-1,2-diol. Phenylpropanoate + Oxygen + NADH + H+ <=> cis-3-(Carboxy-ethyl)-3,5-cyclo-hexadiene-1,2-diol + NAD+ (R06782, EC 1.14.12.19). Catalysed by 3-phenylpropionate/trans-cinnamate dioxygenase ferredoxin component: G8758_04490.
Selenohomocysteine <=> L-Selenomethionine. Selenohomocysteine + 5-Methyltetrahydropteroyltri-L-glutamate <=> L-Selenomethionine + Tetrahydropteroyltri-L-glutamate (R09365, EC 2.1.1.13, 2.1.1.14). Catalysed by 5-methyltetrahydrofolate--homocysteine methyltransferase: metH; 5-methyltetrahydropteroyltriglutamate--homocysteine methyltransferase: metE.
L-Selenomethionine <=> Selenomethionyl-tRNA(Met). ATP + L-Selenomethionine + tRNA(Met) <=> AMP + Diphosphate + Selenomethionyl-tRNA(Met) (R04773, EC 6.1.1.10). Catalysed by methionyl-tRNA synthetase: G8758_07800.
trans-3-Chloroallyl aldehyde <=> trans-3-Chloro-2-propene-1-ol. trans-3-Chloro-2-propene-1-ol + NAD+ <=> trans-3-Chloroallyl aldehyde + NADH + H+ (R05233, EC 1.1.1.1). Catalysed by S-(hydroxymethyl)glutathione dehydrogenase / alcohol dehydrogenase: G8758_13305.
cis-3-Chloroallyl aldehyde <=> cis-3-Chloro-2-propene-1-ol. cis-3-Chloro-2-propene-1-ol + NAD+ <=> cis-3-Chloroallyl aldehyde + NADH + H+ (R05234, EC 1.1.1.1). Catalysed by S-(hydroxymethyl)glutathione dehydrogenase / alcohol dehydrogenase: G8758_13305.
(R)-Lipoate <=> Lipoyl-AMP. ATP + (R)-Lipoate <=> Diphosphate + Lipoyl-AMP (R07770, EC 6.3.1.20). Catalysed by lipoate---protein ligase: G8758_05940.
(R)-Lipoate <=> Enzyme N6-(lipoyl)lysine. ATP + (R)-Lipoate + [Lipoyl-carrier protein]-L-lysine <=> Protein N6-(lipoyl)lysine + AMP + Diphosphate (R11143, EC 6.3.1.20). Catalysed by lipoate---protein ligase: G8758_05940.
(R)-Lipoate <=> Lipoylprotein. ATP + (R)-Lipoate + Glycine cleavage system H <=> Lipoylprotein + AMP + Diphosphate (R12433, EC 6.3.1.20). Catalysed by lipoate---protein ligase: G8758_05940.
Dihydrolipoate <=> Dihydrolipoyl-AMP. ATP + Dihydrolipoate <=> Dihydrolipoyl-AMP + Diphosphate (R12434). Catalysed by lipoate---protein ligase: G8758_05940.

Other genes on the map:
atpB (G8758_08155): F-type H+-transporting ATPase subunit a [K02108]
atpE (G8758_08150): F-type H+-transporting ATPase subunit c [K02110]
atpD (G8758_08125): F-type H+/Na+-transporting ATPase subunit beta [K02112; EC 7.1.2.2, 7.2.2.1]
ctaD (G8758_04975): cytochrome c oxidase subunit I [K02274; EC 7.1.1.9]
coxB (G8758_04970): cytochrome c oxidase subunit II [K02275; EC 7.1.1.9]
nagB (G8758_08060): glucosamine-6-phosphate deaminase [K02564; EC 3.5.99.6]
G8758_05000: Rieske 2Fe-2S domain-containing protein [K03890; EC 7.1.1.8]
G8758_13835: penicillin-binding protein 2 [K05364]
dacB (G8758_14225): serine-type D-Ala-D-Ala carboxypeptidase/endopeptidase (penicillin-binding protein 4) [K07259; EC 3.4.16.4, 3.4.21.-]
G8758_09820: M15 family metallopeptidase [K07260; EC 3.4.17.14]
G8758_12125: M15 family metallopeptidase [K07260; EC 3.4.17.14]

Modules complete in this genome:
Valine/isoleucine biosynthesis, pyruvate => valine / 2-oxobutanoate => isoleucine (M00019)
Cysteine biosynthesis, serine => cysteine (M00021)
Shikimate pathway, phosphoenolpyruvate + erythrose-4P => chorismate (M00022)
C10-C20 isoprenoid biosynthesis, bacteria (M00364)
C10-C20 isoprenoid biosynthesis, archaea (M00365)
Histidine biosynthesis, PRPP => histidine (M00026)
Ornithine biosynthesis, glutamate => ornithine (M00028)
De novo purine biosynthesis, PRPP + glutamine => IMP (M00048)
Adenine ribonucleotide biosynthesis, IMP => ADP,ATP (M00049)
Guanine ribonucleotide biosynthesis, IMP => GDP,GTP (M00050)
Deoxyribonucleotide biosynthesis, ADP/GDP/CDP/UDP => dATP/dGTP/dCTP/dUTP (M00053)
Histidine degradation, histidine => N-formiminoglutamate => glutamate (M00045)
Succinate dehydrogenase, prokaryotes (M00149)
Citrate cycle, first carbon oxidation, oxaloacetate => 2-oxoglutarate (M00010)
Citrate cycle, second carbon oxidation, 2-oxoglutarate => oxaloacetate (M00011)
Glycolysis, core module involving three-carbon compounds (M00002)
Gluconeogenesis, oxaloacetate => fructose-6P (M00003)
Glycolysis (Embden-Meyerhof pathway), glucose => pyruvate (M00001)
Pentose phosphate pathway, non-oxidative phase, fructose-6P => ribose-5P (M00007)
Proline biosynthesis, glutamate => proline (M00015)
Lysine biosynthesis, succinyl-DAP pathway, aspartate => lysine (M00016)
Coenzyme A biosynthesis, pantothenate => CoA (M00120)
C5 isoprenoid biosynthesis, non-mevalonate pathway (M00096)
Cytochrome bc1 complex respiratory unit (M00151)
Cytochrome c oxidase, prokaryotes (M00155)
UDP-Glc biosynthesis, Glc => UDP-Glc (M00549)
Glycine cleavage system (M00621)
Isoleucine biosynthesis, threonine => 2-oxobutanoate => isoleucine (M00570)
F-type ATPase, prokaryotes and chloroplasts (M00157)
Phosphate acetyltransferase-acetate kinase pathway, acetyl-CoA => acetate (M00579)
Leucine biosynthesis, 2-oxoisovalerate => 2-oxoisocaproate (M00432)
Pyruvate oxidation, pyruvate => acetyl-CoA (M00307)
Arginine biosynthesis, ornithine => arginine (M00844)
Lipoic acid biosynthesis, plants and bacteria, octanoyl-ACP => dihydrolipoyl-E2/H (M00881)
Pyrimidine deoxyribonucleotide biosynthesis, UDP => dTTP (M00938)
Betaine degradation, bacteria, betaine => pyruvate (M00975)
UDP-GlcNAc biosynthesis, prokaryotes, Fru-6P => UDP-GlcNAc (M00909)
Pyridoxal phosphate biosynthesis, R5P + glyceraldehyde-3P + glutamine => pyridoxal-P (M00916)
UDP-MurNAc biosynthesis, Fru-6P => UDP-MurNAc (M00995)
UDP-ManNAcA biosynthesis, UDP-GlcNAc => UDP-ManNAcA (M01014)
UDP-Galf biosynthesis, UDP-Glc => UDP-Galf (M01004)
Methylcitrate cycle (M00982)
GDP-Man biosynthesis, Fru-6P => GDP-Man (M01000)

Related pathways:
Glycolysis / Gluconeogenesis; Citrate cycle (TCA cycle); Pentose phosphate pathway; Pentose and glucuronate interconversions; Fructose and mannose metabolism; Galactose metabolism; Ascorbate and aldarate metabolism; Fatty acid biosynthesis; Fatty acid degradation; Ubiquinone and other terpenoid-quinone biosynthesis; Oxidative phosphorylation; Arginine biosynthesis; Purine metabolism; Pyrimidine metabolism; Alanine, aspartate and glutamate metabolism; Glycine, serine and threonine metabolism; Monobactam biosynthesis; Cysteine and methionine metabolism; Valine, leucine and isoleucine degradation; Valine, leucine and isoleucine biosynthesis; Lysine biosynthesis; Lysine degradation; Penicillin and cephalosporin biosynthesis; Arginine and proline metabolism; Carbapenem biosynthesis; Histidine metabolism; Tyrosine metabolism; Phenylalanine metabolism; Benzoate degradation; Tryptophan metabolism; Phenylalanine, tyrosine and tryptophan biosynthesis; Novobiocin biosynthesis; Phenazine biosynthesis; beta-Alanine metabolism; Taurine and hypotaurine metabolism; Selenocompound metabolism; Cyanoamino acid metabolism; D-Amino acid metabolism; Glutathione metabolism; Starch and sucrose metabolism; Other glycan degradation; Other types of O-glycan biosynthesis; Mannose type O-glycan biosynthesis; Amino sugar and nucleotide sugar metabolism; Streptomycin biosynthesis; O-Antigen nucleotide sugar biosynthesis; O-Antigen repeat unit biosynthesis; Exopolysaccharide biosynthesis; Peptidoglycan biosynthesis; Teichoic acid biosynthesis; Glycerolipid metabolism; Inositol phosphate metabolism; Glycerophospholipid metabolism; alpha-Linolenic acid metabolism; Sphingolipid metabolism; Pyruvate metabolism; Xylene degradation; Toluene degradation; Chloroalkane and chloroalkene degradation; Naphthalene degradation; Aminobenzoate degradation; Glyoxylate and dicarboxylate metabolism; Propanoate metabolism; Styrene degradation; Butanoate metabolism; C5-Branched dibasic acid metabolism; One carbon pool by folate; Methane metabolism; Carbon fixation by Calvin cycle; Other carbon fixation pathways; Thiamine metabolism; Riboflavin metabolism; Vitamin B6 metabolism; Nicotinate and nicotinamide metabolism; Pantothenate and CoA biosynthesis; Biotin metabolism; Lipoic acid metabolism; Folate biosynthesis; Porphyrin metabolism; Terpenoid backbone biosynthesis; Pinene, camphor and geraniol degradation; Nitrogen metabolism; Sulfur metabolism; Caprolactam degradation; Degradation of flavonoids; Biosynthesis of various antibiotics; Biosynthesis of various plant secondary metabolites; Biosynthesis of unsaturated fatty acids; Biosynthesis of enediyne antibiotics
